One subsystem of AGORA2 Clostridioides difficile M120, a genome-scale metabolic model of Clostridioides difficile M120, version 2.01: 15 reactions and 26 genes.

reaction | equation | compartment | EC | gene rule | PMID
1,4-beta-D-Glucan glucohydrolase | cellobiose + Water → 2 D-glucose | cytosol | 3.2.1.21 | CDIFFM120_RS05055 or WP_003421237.1 or CDIFFM120_RS02375 or CDIFFM120_RS16495 | -
beta-glucosidase (methyl-alpha-D-glucoside) | Water + alpha-Methyl-D-glucoside ⇌ D-glucose + methanol | cytosol | 3.2.1.21 | CDIFFM120_RS02375 or CDIFFM120_RS16495 or WP_003421237.1 or CDIFFM120_RS05055 | -
beta-glucosidase | Water + beta-Methylglucoside ⇌ D-glucose + methanol | cytosol | 3.2.1.21 | CDIFFM120_RS05055 or WP_003421237.1 or CDIFFM120_RS16495 or CDIFFM120_RS02375 | -
Maltose phosphorylase | Maltose + hydrogenphosphate ⇌ beta D-Glucose 1-phosphate + D-glucose | cytosol | 2.4.1.8 | (CDIFFM120_RS11950 or WP_003424630.1) and CDIFFM120_RS11950 | -
alpha,alpha-Trehalose:orthophosphate beta-D-glucosyltransferase | hydrogenphosphate + Trehalose ⇌ beta D-Glucose 1-phosphate + D-glucose | cytosol | 2.4.1.64 | CDIFFM120_RS11950 and (CDIFFM120_RS11950 or WP_003424630.1) | -
Sucrose:sucrose 1F-beta-D-fructosyltransferase | 2 Sucrose ⇌ 1F-beta-D-Fructosylsucrose + D-glucose | cytosol | - | WP_003421492.1 or CDIFFM120_RS18465 | -
beta-fructofuranosidase | Water + Sucrose 6-phosphate → D-Fructose + D-Glucose 6-phosphate | cytosol | 3.2.1.26 | CDIFFM120_RS09930 | -
glycogen synthase (ADPGlc) | ADP alpha-D-glucoside(2-) → ADP + Glycogen + proton | cytosol | 2.4.1.21 | CDIFFM120_RS05435 | -
glycogen phosphorylase | Glycogen + hydrogenphosphate → D-Glucose 1-phosphate | cytosol | - | CDIFFM120_RS05440 | -
3 phospho D glyceroyl phosphate alpha D glucose 1 phosphate 6 phosphotransferase | 3-Phospho-D-glyceroyl phosphate + D-Glucose 1-phosphate ⇌ 3-Phospho-D-glycerate + Alpha-D-Glucose 1,6-bisphosphate | cytosol | - | WP_009906265.1 or CDIFFM120_RS17740 or WP_003416974.1 | -
Alpha-Glucosidase | Water + Maltose → 2 D-glucose | cytosol | 3.2.1.20 | (WP_003422472.1 or CDIFFM120_RS16180) or (CDIFFM120_RS13865 or CDIFFM120_RS15880) | -
maltose-6-phosphate hydrolase | Water + Maltose 6-phosphate → D-Glucose 6-phosphate + D-glucose | cytosol | 3.2.1.122 | CDIFFM120_RS16125 or CDIFFM120_RS05335 or CDIFFM120_RS13555 | -
maltose O-acetyltransferase | Acetyl-CoA + Maltose ⇌ Acetyl-maltose + Coenzyme A | cytosol | 2.3.1.79 | CDIFFM120_RS04560 or CDIFFM120_RS05375 | -
trehalose-6-phosphate hydrolase | Water + alpha,alpha-Trehalose 6-phosphate → D-Glucose 6-phosphate + D-glucose | cytosol | 3.2.1.93 | CDIFFM120_RS15540 or CDIFFM120_RS16245 | -
Alpha, Alpha-Trehalase | Water + Trehalose → 2 D-glucose | cytosol | 3.2.1.28 | CDIFFM120_RS15550 | -

Subsystem: Starch and sucrose metabolism